A KEGG organism pathway
Organism: Alteromonas stellipolaris LMG 21861 (Prokaryotes > Bacteria > other Gammaproteobacteria > Alteromonas) (part 2 of 2)
The steps and any description are KEGG's general ones. This genome's genes are matched to them by orthology.

Further reactions
Succinate semialdehyde <=> Succinate. Succinate semialdehyde + NADP+ + H2O <=> Succinate + NADPH + H+ (R00714, EC 1.2.1.16, 1.2.1.79). Catalysed by succinate-semialdehyde dehydrogenase / glutarate-semialdehyde dehydrogenase: AVL57_20365.
L-Glutamate <=> L-Glutamine. 2 L-Glutamate + NADP+ <=> L-Glutamine + 2-Oxoglutarate + NADPH + H+ (R00114, EC 1.4.1.13). Catalysed by glutamate synthase (NADPH) large chain: gltB; glutamate synthase (NADPH) small chain: AVL57_16885.
L-Glutamate <=> 2-Oxoglutarate. L-Glutamate + NAD+ + H2O <=> 2-Oxoglutarate + Ammonia + NADH + H+ (R00243, EC 1.4.1.2). Catalysed by glutamate dehydrogenase: AVL57_06305.
2-Oxoglutarate <=> Succinyl-CoA. 2-Oxoglutarate + CoA + NAD+ <=> Succinyl-CoA + CO2 + NADH + H+ (R08549, EC 1.2.1.105). Catalysed by 2-oxoglutarate dehydrogenase E1 component: AVL57_11605; dihydrolipoyl dehydrogenase: AVL57_16245; 2-oxoglutarate dehydrogenase E2 component (dihydrolipoamide succinyltransferase): AVL57_11600.
L-Glutamate <=> 4-Aminobutanoate. L-Glutamate <=> 4-Aminobutanoate + CO2 (R00261, EC 4.1.1.15). Catalysed by glutamate decarboxylase: AVL57_19020.
L-Glutamate <=> L-Glutamyl-tRNA(Glu). tRNA(Glu) + L-Glutamate + ATP <=> L-Glutamyl-tRNA(Glu) + Diphosphate + AMP (R05578, EC 6.1.1.17). Catalysed by glutamyl-tRNA synthetase: AVL57_09425.
L-Glutamyl-tRNA(Glu) <=> (S)-4-Amino-5-oxopentanoate. L-Glutamyl-tRNA(Glu) + NADPH + H+ <=> (S)-4-Amino-5-oxopentanoate + tRNA(Glu) + NADP+ (R04109, EC 1.2.1.70). Catalysed by glutamyl-tRNA reductase: hemA (AVL57_08965).
(S)-4-Amino-5-oxopentanoate <=> 5-Aminolevulinate. 5-Aminolevulinate <=> (S)-4-Amino-5-oxopentanoate (R02272, EC 5.4.3.8). Catalysed by glutamate-1-semialdehyde 2,1-aminomutase: AVL57_03160.
5-Aminolevulinate <=> Porphobilinogen. 2 5-Aminolevulinate <=> Porphobilinogen + 2 H2O (R00036, EC 4.2.1.24). Catalysed by porphobilinogen synthase: AVL57_03575.
Porphobilinogen <=> Hydroxymethylbilane. 4 Porphobilinogen + H2O <=> Hydroxymethylbilane + 4 Ammonia (R00084, EC 2.5.1.61). Catalysed by hydroxymethylbilane synthase: AVL57_02000.
Hydroxymethylbilane <=> Uroporphyrinogen III. Hydroxymethylbilane <=> Uroporphyrinogen III + H2O (R03165, EC 4.2.1.75). Catalysed by uroporphyrinogen-III synthase: AVL57_01995.
Uroporphyrinogen III <=> Precorrin 2. 2 S-Adenosyl-L-methionine + Uroporphyrinogen III <=> 2 S-Adenosyl-L-homocysteine + Precorrin 2 (R03194, EC 2.1.1.107). Catalysed by uroporphyrin-III C-methyltransferase / precorrin-2 dehydrogenase / sirohydrochlorin ferrochelatase: AVL57_04375; uroporphyrin-III C-methyltransferase: AVL57_04545, AVL57_12565; uroporphyrin-III C-methyltransferase: AVL57_01990.
Precorrin 2 <=> Sirohydrochlorin. Precorrin 2 + NAD+ <=> Sirohydrochlorin + NADH + H+ (R03947, EC 1.3.1.76). Catalysed by uroporphyrin-III C-methyltransferase / precorrin-2 dehydrogenase / sirohydrochlorin ferrochelatase: AVL57_04375.
Isocitrate <=> Glyoxylate. Isocitrate <=> Succinate + Glyoxylate (R00479, EC 4.1.3.1). Catalysed by isocitrate/methylisocitrate lyase: AVL57_14840.
Isocitrate <=> 2-Oxoglutarate. Isocitrate + NAD+ <=> 2-Oxoglutarate + CO2 + NADH + H+ (R00709, EC 1.1.1.41). Catalysed by isocitrate dehydrogenase (NAD+): AVL57_05880.
3-Phospho-D-glycerate <=> 3-Phosphonooxypyruvate. 3-Phospho-D-glycerate + NAD+ <=> 3-Phosphonooxypyruvate + NADH + H+ (R01513, EC 1.1.1.95). Catalysed by D-3-phosphoglycerate dehydrogenase / 2-oxoglutarate reductase: AVL57_16185.
Glycerone phosphate <=> Methylglyoxal. Glycerone phosphate <=> Methylglyoxal + Orthophosphate (R01016, EC 4.2.3.3). Catalysed by methylglyoxal synthase: AVL57_03390.
D-Ribose 5-phosphate <=> 5-Phospho-alpha-D-ribose 1-diphosphate. ATP + D-Ribose 5-phosphate <=> AMP + 5-Phospho-alpha-D-ribose 1-diphosphate (R01049, EC 2.7.6.1). Catalysed by ribose-phosphate pyrophosphokinase: AVL57_08985.
Glutaconyl-1-CoA <=> Crotonoyl-CoA. Glutaconyl-1-CoA <=> Crotonoyl-CoA + CO2 (R03028, EC 1.3.8.6, 7.2.4.5). Catalysed by carboxybiotin decarboxylase: AVL57_10745.
D-Lysine <=> 6-Amino-2-oxohexanoate. D-Lysine + 2-Oxo acid <=> 6-Amino-2-oxohexanoate + D-Amino acid (R02851, EC 2.6.1.21). Catalysed by D-alanine transaminase: AVL57_07285.
L-Serine <=> O-Acetyl-L-serine. L-Serine + Acetyl-CoA <=> O-Acetyl-L-serine + CoA (R00586, EC 2.3.1.30). Catalysed by serine O-acetyltransferase: cysE (AVL57_02245), AVL57_14710, AVL57_14890.
Hydrogen sulfide + O-Acetyl-L-serine <=> Acetate + L-Cysteine. O-Acetyl-L-serine + Hydrogen sulfide <=> L-Cysteine + Acetate (R00897, EC 2.5.1.47). Catalysed by cysteine synthase: AVL57_07120, AVL57_18750.
L-Serine <=> 5,10-Methylenetetrahydromethanopterin. L-Serine + 5,6,7,8-Tetrahydromethanopterin <=> 5,10-Methylenetetrahydromethanopterin + Glycine + H2O (R09099, EC 2.1.2.1). Catalysed by glycine hydroxymethyltransferase: glyA.
2-Phospho-D-glycerate <=> 3-Phospho-D-glycerate (R01518, EC 5.4.2.11). Catalysed by 2,3-bisphosphoglycerate-dependent phosphoglycerate mutase: gpmA (AVL57_02960).
alpha-D-Glucose 6-phosphate <=> beta-D-Fructose 6-phosphate (R02740, EC 5.3.1.9). Catalysed by glucose-6-phosphate isomerase: AVL57_16590.
Homogentisate <=> 4-Maleylacetoacetate. Homogentisate + Oxygen <=> 4-Maleylacetoacetate (R02519, EC 1.13.11.5). Catalysed by homogentisate 1,2-dioxygenase: AVL57_08795.
4-Maleylacetoacetate <=> 4-Fumarylacetoacetate (R03181, EC 5.2.1.2). Catalysed by maleylacetoacetate isomerase: AVL57_10680.
4-Hydroxybenzoate <=> Phenol. 4-Hydroxybenzoate <=> Phenol + CO2 (R01238, EC 4.1.1.61). Catalysed by flavin prenyltransferase: AVL57_02300.
S-(Hydroxymethyl)glutathione <=> S-Formylglutathione. S-(Hydroxymethyl)glutathione + NAD+ <=> S-Formylglutathione + NADH + H+ (R06983, EC 1.1.1.284). Catalysed by S-(hydroxymethyl)glutathione dehydrogenase / alcohol dehydrogenase: AVL57_16620.
S-Formylglutathione <=> Formate. S-Formylglutathione + H2O <=> Formate + Glutathione (R00527, EC 3.1.2.12). Catalysed by S-formylglutathione hydrolase: AVL57_17970.
D-Gluconic acid <=> 6-Phospho-D-gluconate. ATP + D-Gluconic acid <=> ADP + 6-Phospho-D-gluconate (R01737, EC 2.7.1.12). Catalysed by gluconokinase: AVL57_07275, AVL57_07840.
2-Dehydro-3-deoxy-D-gluconate <=> (4S)-4,6-Dihydroxy-2,5-dioxohexanoate. 2-Dehydro-3-deoxy-D-gluconate + NAD+ <=> (4S)-4,6-Dihydroxy-2,5-dioxohexanoate + NADH + H+ (R01542, EC 1.1.1.127). Catalysed by 2-dehydro-3-deoxy-D-gluconate 5-dehydrogenase: AVL57_04190, AVL57_12965.
L-Aspartate 4-semialdehyde <=> (2S,4S)-4-Hydroxy-2,3,4,5-tetrahydrodipicolinate. L-Aspartate 4-semialdehyde + Pyruvate <=> (2S,4S)-4-Hydroxy-2,3,4,5-tetrahydrodipicolinate + H2O (R10147, EC 4.3.3.7). Catalysed by 4-hydroxy-tetrahydrodipicolinate synthase: AVL57_02485, AVL57_06975.
3-Hydroxypimeloyl-CoA <=> 3-Oxopimeloyl-CoA. 3-Hydroxypimeloyl-CoA + NAD+ <=> 3-Oxopimeloyl-CoA + NADH + H+ (R05305, EC 1.1.1.35). Catalysed by 3-hydroxyacyl-CoA dehydrogenase / enoyl-CoA hydratase / 3-hydroxybutyryl-CoA epimerase: fadJ; 3-hydroxyacyl-CoA dehydrogenase / enoyl-CoA hydratase / 3-hydroxybutyryl-CoA epimerase / enoyl-CoA isomerase: fadB; 3-hydroxyacyl-CoA dehydrogenase: AVL57_12250.
3-Oxopimeloyl-CoA <=> Glutaryl-CoA. 3-Oxopimeloyl-CoA + CoA <=> Glutaryl-CoA + Acetyl-CoA (R05586, EC 2.3.1.16). Catalysed by acetyl-CoA acyltransferase: AVL57_12245, fadA, AVL57_10055.
Xanthine <=> Urate. Xanthine + NAD+ + H2O <=> Urate + NADH + H+ (R02103, EC 1.17.1.4). Catalysed by xanthine dehydrogenase YagR molybdenum-binding subunit: AVL57_13395; xanthine dehydrogenase YagS FAD-binding subunit: AVL57_13400; xanthine dehydrogenase small subunit: AVL57_08725; xanthine dehydrogenase large subunit: AVL57_08730; xanthine dehydrogenase YagT iron-sulfur-binding subunit: AVL57_13405.
5-Hydroxyisourate <=> 5-Hydroxy-2-oxo-4-ureido-2,5-dihydro-1H-imidazole-5-carboxylate. 5-Hydroxyisourate + H2O <=> 5-Hydroxy-2-oxo-4-ureido-2,5-dihydro-1H-imidazole-5-carboxylate (R06601, EC 3.5.2.17). Catalysed by 5-hydroxyisourate hydrolase: AVL57_08745.
5-Hydroxy-2-oxo-4-ureido-2,5-dihydro-1H-imidazole-5-carboxylate <=> (S)-Allantoin. 5-Hydroxy-2-oxo-4-ureido-2,5-dihydro-1H-imidazole-5-carboxylate <=> (S)-Allantoin + CO2 (R06604, EC 4.1.1.97). Catalysed by 2-oxo-4-hydroxy-4-carboxy-5-ureidoimidazoline decarboxylase: AVL57_08740.
(S)-Allantoin <=> Allantoate. (S)-Allantoin + H2O <=> Allantoate (R02425, EC 3.5.2.5). Catalysed by allantoinase: AVL57_08715.
Ammonia <=> L-Glutamine. ATP + L-Glutamate + Ammonia <=> ADP + Orthophosphate + L-Glutamine (R00253, EC 6.3.1.2). Catalysed by glutamine synthetase: glnA (AVL57_17100).
Allantoate <=> (S)-Ureidoglycine. Allantoate + H2O <=> (S)-Ureidoglycine + Ammonia + CO2 (R02423, EC 3.5.3.9). Catalysed by allantoate deiminase: AVL57_08650.
Acrylic acid <=> Acrylamide. Acrylic acid + Ammonia <=> Acrylamide + H2O (R05551, EC 3.5.1.4). Catalysed by amidase: AVL57_08630, AVL57_20195.
3'-Phosphoadenylyl sulfate <=> Adenylyl sulfate. 3'-Phosphoadenylyl sulfate + H2O <=> Adenylyl sulfate + Orthophosphate (R00508, EC 3.1.3.7). Catalysed by 3'(2'), 5'-bisphosphate nucleotidase: AVL57_10125, AVL57_20385.
Sulfite <=> Sulfate. Sulfite + Oxygen + H2O <=> Sulfate + Hydrogen peroxide (R00533, EC 1.8.3.1). Catalysed by sulfite oxidase: AVL57_19625.
Thiosulfate <=> Sulfite. Thiosulfate + Cyanide ion <=> Sulfite + Thiocyanate (R01931, EC 2.8.1.1). Catalysed by thiosulfate/3-mercaptopyruvate sulfurtransferase: AVL57_06510; thiosulfate sulfurtransferase: AVL57_01555.
2-Dehydro-3-deoxy-L-galactonate <=> (4S)-4,6-Dihydroxy-2,5-dioxohexanoate. 2-Dehydro-3-deoxy-L-galactonate + NAD+ <=> (4S)-4,6-Dihydroxy-2,5-dioxohexanoate + NADH + H+ (R11035, EC 1.1.1.389). Catalysed by 2-dehydro-3-deoxy-L-galactonate 5-dehydrogenase: AVL57_04195.
Parapyruvate <=> Pyruvate. Parapyruvate <=> 2 Pyruvate (R00008, EC 4.1.3.17). Catalysed by 4-hydroxy-4-methyl-2-oxoglutarate aldolase: AVL57_19205.
D-Glucose 1-phosphate <=> UDP-glucose. UTP + D-Glucose 1-phosphate <=> Diphosphate + UDP-glucose (R00289, EC 2.7.7.9). Catalysed by UTP--glucose-1-phosphate uridylyltransferase: AVL57_05870.
UDP-glucose <=> UDP-glucuronate. UDP-glucose + H2O + 2 NAD+ <=> UDP-glucuronate + 2 NADH + 2 H+ (R00286, EC 1.1.1.22). Catalysed by UDPglucose 6-dehydrogenase: AVL57_18460.
4-Carboxy-4-hydroxy-2-oxoadipate <=> Pyruvate + Oxaloacetate. 4-Carboxy-4-hydroxy-2-oxoadipate <=> Oxaloacetate + Pyruvate (R00350, EC 4.1.3.17). Catalysed by 4-hydroxy-4-methyl-2-oxoglutarate aldolase: AVL57_19205.
O-Phospho-L-serine <=> L-Serine. O-Phospho-L-serine + H2O <=> L-Serine + Orthophosphate (R00582, EC 3.1.3.3). Catalysed by phosphoserine phosphatase: AVL57_14270.
(R)-Lactate <=> Pyruvate. (R)-Lactate + NAD+ <=> Pyruvate + NADH + H+ (R00704, EC 1.1.1.28). Catalysed by D-lactate dehydrogenase: AVL57_11470.
Ethanol <=> Acetaldehyde. Ethanol + NADP+ <=> Acetaldehyde + NADPH + H+ (R00746, EC 1.1.1.2). Catalysed by alcohol/geraniol dehydrogenase (NADP+): AVL57_09000.
Ethanol <=> Acetaldehyde. Ethanol + NAD+ <=> Acetaldehyde + NADH + H+ (R00754, EC 1.1.1.1). Catalysed by S-(hydroxymethyl)glutathione dehydrogenase / alcohol dehydrogenase: AVL57_16620.
D-Fructose 1-phosphate <=> Glycerone phosphate. D-Fructose 1-phosphate <=> Glycerone phosphate + D-Glyceraldehyde (R02568, EC 4.1.2.13). Catalysed by fructose-bisphosphate aldolase, class I: AVL57_05270.
alpha-D-Glucose <=> beta-D-Glucose (R01602, EC 5.1.3.3). Catalysed by aldose 1-epimerase: AVL57_02365.
beta-D-Glucose <=> beta-D-Glucose 6-phosphate. ATP + beta-D-Glucose <=> ADP + beta-D-Glucose 6-phosphate (R01600, EC 2.7.1.2). Catalysed by glucokinase: glk (AVL57_12850).
alpha-D-Glucose <=> alpha-D-Glucose 6-phosphate. ATP + alpha-D-Glucose <=> ADP + alpha-D-Glucose 6-phosphate (R01786, EC 2.7.1.2). Catalysed by glucokinase: glk.
D-Glucose 1-phosphate <=> alpha-D-Glucose 6-phosphate (R00959, EC 5.4.2.2). Catalysed by phosphoglucomutase: AVL57_08870.
Butanoyl-CoA <=> Crotonoyl-CoA. Butanoyl-CoA + NAD+ <=> Crotonoyl-CoA + NADH + H+ (R01171, EC 1.3.1.44). Catalysed by enoyl-[acyl-carrier protein] reductase / trans-2-enoyl-CoA reductase (NAD+): AVL57_18220.
D-Glucuronate <=> D-Fructuronate (R01482, EC 5.3.1.12). Catalysed by glucuronate isomerase: AVL57_13000.
Pyridoxamine <=> Pyridoxal. Pyridoxamine + H2O + Oxygen <=> Pyridoxal + Ammonia + Hydrogen peroxide (R01710, EC 1.4.3.5). Catalysed by pyridoxamine 5'-phosphate oxidase: AVL57_07960, AVL57_14285.
Pyridoxine <=> Pyridoxal. Pyridoxine + Oxygen <=> Pyridoxal + Hydrogen peroxide (R01711, EC 1.4.3.5). Catalysed by pyridoxamine 5'-phosphate oxidase: AVL57_07960, AVL57_14285.
L-Homoserine <=> O-Phospho-L-homoserine. ATP + L-Homoserine <=> ADP + O-Phospho-L-homoserine (R01771, EC 2.7.1.39). Catalysed by homoserine kinase: AVL57_16605.
O-Phospho-L-homoserine <=> L-Threonine. O-Phospho-L-homoserine + H2O <=> L-Threonine + Orthophosphate (R01466, EC 4.2.3.1). Catalysed by threonine synthase: AVL57_16600.
L-Homoserine <=> L-Aspartate 4-semialdehyde. L-Homoserine + NAD+ <=> L-Aspartate 4-semialdehyde + NADH + H+ (R01773, EC 1.1.1.3). Catalysed by bifunctional aspartokinase / homoserine dehydrogenase 1: thrA.
L-Homoserine <=> L-Aspartate 4-semialdehyde. L-Homoserine + NADP+ <=> L-Aspartate 4-semialdehyde + NADPH + H+ (R01775, EC 1.1.1.3). Catalysed by bifunctional aspartokinase / homoserine dehydrogenase 1: thrA.
L-Homoserine <=> O-Succinyl-L-homoserine. Succinyl-CoA + L-Homoserine <=> CoA + O-Succinyl-L-homoserine (R01777, EC 2.3.1.46). Catalysed by homoserine O-acetyltransferase/O-succinyltransferase: AVL57_09205; homoserine O-succinyltransferase/O-acetyltransferase: AVL57_10850.
Pectin <=> Pectate. Pectin + n H2O <=> n Methanol + Pectate (R02362, EC 3.1.1.11). Catalysed by pectinesterase: AVL57_13035.
Pectate <=> 4-(4-Deoxy-alpha-D-gluc-4-enuronosyl)-D-galacturonate. Pectate <=> 4-(4-Deoxy-alpha-D-gluc-4-enuronosyl)-D-galacturonate + Pectate (R02361, EC 4.2.2.2). Catalysed by pectate lyase: AVL57_16920.
(S)-Lactaldehyde <=> (S)-Lactate. (S)-Lactaldehyde + NAD+ + H2O <=> (S)-Lactate + NADH + H+ (R01446, EC 1.2.1.22). Catalysed by lactaldehyde dehydrogenase / glycolaldehyde dehydrogenase: AVL57_01765, AVL57_04185.
D-Mannonate <=> D-Fructuronate. D-Mannonate + NAD+ <=> D-Fructuronate + NADH + H+ (R02454, EC 1.1.1.57). Catalysed by fructuronate reductase: AVL57_13005.
N-Succinyl-LL-2,6-diaminoheptanedioate <=> LL-2,6-Diaminoheptanedioate. N-Succinyl-LL-2,6-diaminoheptanedioate + H2O <=> Succinate + LL-2,6-Diaminoheptanedioate (R02734, EC 3.5.1.18). Catalysed by succinyl-diaminopimelate desuccinylase: AVL57_08830, AVL57_14495.
LL-2,6-Diaminoheptanedioate <=> meso-2,6-Diaminoheptanedioate (R02735, EC 5.1.1.7). Catalysed by diaminopimelate epimerase: dapF (AVL57_02265).
meso-2,6-Diaminoheptanedioate <=> L-Lysine. meso-2,6-Diaminoheptanedioate <=> L-Lysine + CO2 (R00451, EC 4.1.1.20). Catalysed by diaminopimelate decarboxylase: AVL57_02270.
Geraniol <=> Geranial. Geraniol + NADP+ <=> Geranial + NADPH + H+ (R03581, EC 1.1.1.183). Catalysed by alcohol/geraniol dehydrogenase (NADP+): AVL57_09000.
3-Hydroxy-3-(4-methylpent-3-en-1-yl)glutaryl-CoA <=> 7-Methyl-3-oxo-6-octenoyl-CoA. 3-Hydroxy-3-(4-methylpent-3-en-1-yl)glutaryl-CoA <=> 7-Methyl-3-oxo-6-octenoyl-CoA + Acetate (R08090, EC 4.1.3.4). Catalysed by hydroxymethylglutaryl-CoA lyase: AVL57_08300, AVL57_15700.
7-Methyl-3-oxo-6-octenoyl-CoA <=> 5-Methylhex-4-enoyl-CoA + Acetyl-CoA. 7-Methyl-3-oxo-6-octenoyl-CoA + CoA <=> 5-Methylhex-4-enoyl-CoA + Acetyl-CoA (R08091, EC 2.3.1.16). Catalysed by acetyl-CoA acyltransferase: AVL57_12245, fadA, AVL57_10055.
(2E)-5-Methylhexa-2,4-dienoyl-CoA <=> 3-Hydroxy-5-methylhex-4-enoyl-CoA. (2E)-5-Methylhexa-2,4-dienoyl-CoA + H2O <=> 3-Hydroxy-5-methylhex-4-enoyl-CoA (R08093, EC 4.2.1.17). Catalysed by 3-hydroxyacyl-CoA dehydrogenase / enoyl-CoA hydratase / 3-hydroxybutyryl-CoA epimerase: fadJ; 3-hydroxyacyl-CoA dehydrogenase / enoyl-CoA hydratase / 3-hydroxybutyryl-CoA epimerase / enoyl-CoA isomerase: fadB.
3-Hydroxy-5-methylhex-4-enoyl-CoA <=> 5-Methyl-3-oxo-4-hexenoyl-CoA. 3-Hydroxy-5-methylhex-4-enoyl-CoA + NAD+ <=> 5-Methyl-3-oxo-4-hexenoyl-CoA + NADH + H+ (R08094, EC 1.1.1.35). Catalysed by 3-hydroxyacyl-CoA dehydrogenase / enoyl-CoA hydratase / 3-hydroxybutyryl-CoA epimerase: fadJ; 3-hydroxyacyl-CoA dehydrogenase / enoyl-CoA hydratase / 3-hydroxybutyryl-CoA epimerase / enoyl-CoA isomerase: fadB.
5-Methyl-3-oxo-4-hexenoyl-CoA <=> 3-Methylcrotonyl-CoA. 5-Methyl-3-oxo-4-hexenoyl-CoA + CoA <=> 3-Methylcrotonyl-CoA + Acetyl-CoA (R08095, EC 2.3.1.16). Catalysed by acetyl-CoA acyltransferase: AVL57_12245, fadA, AVL57_10055.
O-Phospho-L-serine <=> 3-Phosphonooxypyruvate. O-Phospho-L-serine + 2-Oxoglutarate <=> 3-Phosphonooxypyruvate + L-Glutamate (R04173, EC 2.6.1.52). Catalysed by phosphoserine aminotransferase: AVL57_06800.
2,3,4,5-Tetrahydrodipicolinate <=> (2S,4S)-4-Hydroxy-2,3,4,5-tetrahydrodipicolinate. 2,3,4,5-Tetrahydrodipicolinate + NAD+ + H2O <=> (2S,4S)-4-Hydroxy-2,3,4,5-tetrahydrodipicolinate + NADH + H+ (R04198, EC 1.17.1.8). Catalysed by 4-hydroxy-tetrahydrodipicolinate reductase: AVL57_09145.
2,3,4,5-Tetrahydrodipicolinate <=> (2S,4S)-4-Hydroxy-2,3,4,5-tetrahydrodipicolinate. 2,3,4,5-Tetrahydrodipicolinate + NADP+ + H2O <=> (2S,4S)-4-Hydroxy-2,3,4,5-tetrahydrodipicolinate + NADPH + H+ (R04199, EC 1.17.1.8). Catalysed by 4-hydroxy-tetrahydrodipicolinate reductase: AVL57_09145.
2,3,4,5-Tetrahydrodipicolinate <=> N-Succinyl-2-L-amino-6-oxoheptanedioate. Succinyl-CoA + 2,3,4,5-Tetrahydrodipicolinate + H2O <=> CoA + N-Succinyl-2-L-amino-6-oxoheptanedioate (R04365, EC 2.3.1.117). Catalysed by 2,3,4,5-tetrahydropyridine-2,6-dicarboxylate N-succinyltransferase: dapD (AVL57_05985).
N-Succinyl-LL-2,6-diaminoheptanedioate <=> N-Succinyl-2-L-amino-6-oxoheptanedioate. N-Succinyl-LL-2,6-diaminoheptanedioate + 2-Oxoglutarate <=> N-Succinyl-2-L-amino-6-oxoheptanedioate + L-Glutamate (R04475, EC 2.6.1.17). Catalysed by acetylornithine/N-succinyldiaminopimelate aminotransferase: AVL57_03225.
Ethanol <=> Acetaldehyde. Ethanol + 2 Ferricytochrome c <=> 2 Ferrocytochrome c + Acetaldehyde + 2 H+ (R05198, EC 1.1.2.8). Catalysed by alcohol dehydrogenase (cytochrome c): AVL57_17440.
1,2-Dichloroethane <=> 2-Chloroethanol. 1,2-Dichloroethane + H2O <=> 2-Chloroethanol + Hydrochloric acid (R05284, EC 3.8.1.5). Catalysed by haloalkane dehalogenase: AVL57_12255.
2-Chloroethanol <=> Chloroacetaldehyde. 2-Chloroethanol + 2 Ferricytochrome c <=> Chloroacetaldehyde + 2 Ferrocytochrome c + 2 H+ (R05285, EC 1.1.2.8). Catalysed by alcohol dehydrogenase (cytochrome c): AVL57_17440.
Chloroacetaldehyde <=> Chloroacetic acid. Chloroacetaldehyde + NAD+ + H2O <=> Chloroacetic acid + NADH + H+ (R05286, EC 1.2.1.3). Catalysed by aldehyde dehydrogenase (NAD+): AVL57_03670.
Chloroacetic acid <=> Glycolate. Chloroacetic acid + H2O <=> Glycolate + Hydrochloric acid (R05287, EC 3.8.1.2). Catalysed by 2-haloacid dehalogenase: AVL57_02820, AVL57_08060.
trans-1,3-Dichloropropene <=> trans-3-Chloro-2-propene-1-ol. trans-1,3-Dichloropropene + H2O <=> trans-3-Chloro-2-propene-1-ol + Hydrochloric acid (R05367, EC 3.8.1.5). Catalysed by haloalkane dehalogenase: AVL57_12255.
trans-3-Chloro-2-propene-1-ol <=> trans-3-Chloroallyl aldehyde. trans-3-Chloro-2-propene-1-ol + NAD+ <=> trans-3-Chloroallyl aldehyde + NADH + H+ (R05233, EC 1.1.1.1). Catalysed by S-(hydroxymethyl)glutathione dehydrogenase / alcohol dehydrogenase: AVL57_16620.
trans-3-Chloroallyl aldehyde <=> trans-3-Chloroacrylic acid. trans-3-Chloroallyl aldehyde + H2O <=> trans-3-Chloroacrylic acid + 2 H+ (R05237, EC 1.2.1.3). Catalysed by aldehyde dehydrogenase (NAD+): AVL57_03670.
cis-1,3-Dichloropropene <=> cis-3-Chloro-2-propene-1-ol. cis-1,3-Dichloropropene + H2O <=> cis-3-Chloro-2-propene-1-ol + Hydrochloric acid (R05368, EC 3.8.1.5). Catalysed by haloalkane dehalogenase: AVL57_12255.
cis-3-Chloro-2-propene-1-ol <=> cis-3-Chloroallyl aldehyde. cis-3-Chloro-2-propene-1-ol + NAD+ <=> cis-3-Chloroallyl aldehyde + NADH + H+ (R05234, EC 1.1.1.1). Catalysed by S-(hydroxymethyl)glutathione dehydrogenase / alcohol dehydrogenase: AVL57_16620.
cis-3-Chloroallyl aldehyde <=> cis-3-Chloroacrylic acid. cis-3-Chloroallyl aldehyde + H2O <=> cis-3-Chloroacrylic acid + 2 H+ (R05238, EC 1.2.1.3). Catalysed by aldehyde dehydrogenase (NAD+): AVL57_03670.
1,3,4,6-Tetrachloro-1,4-cyclohexadiene <=> 2,4,5-Trichloro-2,5-cyclohexadiene-1-ol. 1,3,4,6-Tetrachloro-1,4-cyclohexadiene + H2O <=> 2,4,5-Trichloro-2,5-cyclohexadiene-1-ol + Hydrochloric acid (R05369, EC 3.8.1.5). Catalysed by haloalkane dehalogenase: AVL57_12255.
2,4,5-Trichloro-2,5-cyclohexadiene-1-ol <=> 2,5-Dichloro-2,5-cyclohexadiene-1,4-diol. 2,4,5-Trichloro-2,5-cyclohexadiene-1-ol + H2O <=> 2,5-Dichloro-2,5-cyclohexadiene-1,4-diol + Hydrochloric acid (R05370, EC 3.8.1.5). Catalysed by haloalkane dehalogenase: AVL57_12255.
Benzoylacetyl-CoA <=> Benzoyl-CoA. Benzoylacetyl-CoA + CoA <=> Benzoyl-CoA + Acetyl-CoA (R05506, EC 2.3.1.16). Catalysed by acetyl-CoA acyltransferase: AVL57_12245, fadA, AVL57_10055.
Phenylpropanoate <=> cis-3-(Carboxy-ethyl)-3,5-cyclo-hexadiene-1,2-diol. Phenylpropanoate + Oxygen + NADH + H+ <=> cis-3-(Carboxy-ethyl)-3,5-cyclo-hexadiene-1,2-diol + NAD+ (R06782, EC 1.14.12.19). Catalysed by 3-phenylpropionate/trans-cinnamate dioxygenase ferredoxin reductase component: AVL57_04235.
D-Mannonate <=> 2-Dehydro-3-deoxy-D-gluconate. D-Mannonate <=> 2-Dehydro-3-deoxy-D-gluconate + H2O (R05606, EC 4.2.1.8). Catalysed by mannonate dehydratase: AVL57_13090.
1-Hydroxymethylnaphthalene <=> 1-Naphthaldehyde. 1-Hydroxymethylnaphthalene + NAD+ <=> 1-Naphthaldehyde + NADH + H+ (R06917, EC 1.1.1.1). Catalysed by S-(hydroxymethyl)glutathione dehydrogenase / alcohol dehydrogenase: AVL57_16620.
(2-Naphthyl)methanol <=> 2-Naphthaldehyde. (2-Naphthyl)methanol + NAD+ <=> 2-Naphthaldehyde + NADH + H+ (R06927, EC 1.1.1.1). Catalysed by S-(hydroxymethyl)glutathione dehydrogenase / alcohol dehydrogenase: AVL57_16620.
2-Phenylacetamide <=> Phenylacetic acid. 2-Phenylacetamide + H2O <=> Phenylacetic acid + Ammonia (R02540, EC 3.5.1.4). Catalysed by amidase: AVL57_08630, AVL57_20195.
beta-1,2,3,4,5,6-Hexachlorocyclohexane <=> beta-2,3,4,5,6-Pentachlorocyclohexanol. beta-1,2,3,4,5,6-Hexachlorocyclohexane + H2O <=> beta-2,3,4,5,6-Pentachlorocyclohexanol + Hydrochloric acid (R07669, EC 3.8.1.5). Catalysed by haloalkane dehalogenase: AVL57_12255.
beta-2,3,4,5,6-Pentachlorocyclohexanol <=> beta-2,3,5,6-Tetrachloro-1,4-cyclohexanediol. beta-2,3,4,5,6-Pentachlorocyclohexanol + H2O <=> beta-2,3,5,6-Tetrachloro-1,4-cyclohexanediol + Hydrochloric acid (R07670, EC 3.8.1.5). Catalysed by haloalkane dehalogenase: AVL57_12255.
Benzamide <=> Benzoate. Benzamide + H2O <=> Benzoate + Ammonia (R05590, EC 3.5.1.4). Catalysed by amidase: AVL57_08630, AVL57_20195.
Trinitrotoluene <=> 4-Hydroxylamino-2,6-dinitrotoluene. Trinitrotoluene + 2 NADPH + 2 H+ <=> 4-Hydroxylamino-2,6-dinitrotoluene + 2 NADP+ + H2O (R08014, EC 1.-.-.-). Catalysed by N-ethylmaleimide reductase: AVL57_16995.
Trinitrotoluene <=> 4-Hydroxylamino-2,6-dinitrotoluene. Trinitrotoluene + 2 NADH + 2 H+ <=> 4-Hydroxylamino-2,6-dinitrotoluene + 2 NAD+ + H2O (R08017, EC 1.-.-.-). Catalysed by N-ethylmaleimide reductase: AVL57_16995.
Trinitrotoluene <=> 2-Hydroxylamino-4,6-dinitrotoluene. Trinitrotoluene + 2 NADH + 2 H+ <=> 2-Hydroxylamino-4,6-dinitrotoluene + 2 NAD+ + H2O (R08042, EC 1.-.-.-). Catalysed by N-ethylmaleimide reductase: AVL57_16995.
Nerol <=> cis-Citral. Nerol + NADP+ <=> cis-Citral + NADPH + H+ (R08083, EC 1.1.1.183). Catalysed by alcohol/geraniol dehydrogenase (NADP+): AVL57_09000.
Oxamate <=> Ammonia + Oxalate. Oxamate + H2O <=> Oxalate + Ammonia (R11617, EC 3.5.1.126). Catalysed by oxamate amidohydrolase: AVL57_08635.
3,24-Dioxocholest-4-en-26-oyl-CoA <=> 3-Oxochol-4-en-24-oyl-CoA. 3,24-Dioxocholest-4-en-26-oyl-CoA + CoA <=> 3-Oxochol-4-en-24-oyl-CoA + Propanoyl-CoA (R13467, EC 2.3.1.16). Catalysed by acetyl-CoA acyltransferase: AVL57_12245, fadA, AVL57_10055.
3,22-Dioxochol-4-en-24-oyl-CoA <=> 3-Oxopregnene-20-carboxyl-CoA. 3,22-Dioxochol-4-en-24-oyl-CoA + CoA <=> 3-Oxopregnene-20-carboxyl-CoA + Acetyl-CoA (R13471, EC 2.3.1.16). Catalysed by acetyl-CoA acyltransferase: AVL57_12245, fadA, AVL57_10055.
3-[(3aS,4S,5R,7aS)-5-Hydroxy-7a-methyl-1-oxooctahydro-1H-inden-4-yl]-3-oxopropanoyl-CoA <=> (3aS,4S,5R,7aS)-5-Hydroxy-7a-methyl-1-oxooctahydro-1H-indene-4-carboxyl-CoA + Acetyl-CoA. 3-[(3aS,4S,5R,7aS)-5-Hydroxy-7a-methyl-1-oxooctahydro-1H-inden-4-yl]-3-oxopropanoyl-CoA + CoA <=> (3aS,4S,5R,7aS)-5-Hydroxy-7a-methyl-1-oxooctahydro-1H-indene-4-carboxyl-CoA + Acetyl-CoA (R13479, EC 2.3.1.16). Catalysed by acetyl-CoA acyltransferase: AVL57_12245, fadA, AVL57_10055.
9-Carboxy-6-methyl-3,7-dioxononanoyl-CoA <=> 7-Carboxy-4-methyl-5-oxoheptanoyl-CoA. 9-Carboxy-6-methyl-3,7-dioxononanoyl-CoA + CoA <=> 7-Carboxy-4-methyl-5-oxoheptanoyl-CoA + Acetyl-CoA (R13483, EC 2.3.1.16). Catalysed by acetyl-CoA acyltransferase: AVL57_12245, fadA, AVL57_10055.

Other genes on the map
AVL57_12970: 5-keto-4-deoxyuronate isomerase [K01815; EC 5.3.1.17]
AVL57_04230: hypothetical protein [K04755]
AVL57_17620: cupin [K26933; EC 4.2.99.25]

Name of this pathway: Microbial metabolism in diverse environments - Alteromonas stellipolaris LMG 21861
KEGG pathway asq01120

Modules complete in this genome
Pentose phosphate pathway (Pentose phosphate cycle) (M00004)
Pentose phosphate pathway, oxidative phase, glucose-6P => ribulose-5P (M00006)
Pentose phosphate pathway, non-oxidative phase, fructose-6P => ribose-5P (M00007)
Entner-Doudoroff pathway, glucose-6P => glyceraldehyde-3P + pyruvate (M00008)
Assimilatory sulfate reduction, sulfate => H2S (M00176)
Phosphate acetyltransferase-acetate kinase pathway, acetyl-CoA => acetate (M00579)
CAM (Crassulacean acid metabolism), dark (M00168)
Methylcitrate cycle (M00982)

Related pathways
Glycolysis / Gluconeogenesis; Citrate cycle (TCA cycle); Pentose phosphate pathway; Fructose and mannose metabolism; Ascorbate and aldarate metabolism; Purine metabolism; Glycine, serine and threonine metabolism; Lysine biosynthesis; Lysine degradation; Tyrosine metabolism; Phenylalanine metabolism; Chlorocyclohexane and chlorobenzene degradation; Benzoate degradation; Fluorobenzoate degradation; Inositol phosphate metabolism; Pyruvate metabolism; Toluene degradation; Chloroalkane and chloroalkene degradation; Naphthalene degradation; Aminobenzoate degradation; Glyoxylate and dicarboxylate metabolism; Nitrotoluene degradation; Styrene degradation; Methane metabolism; Carbon fixation by Calvin cycle; Other carbon fixation pathways; Vitamin B6 metabolism; Nicotinate and nicotinamide metabolism; Limonene degradation; Pinene, camphor and geraniol degradation; Nitrogen metabolism; Sulfur metabolism; Caprolactam degradation
